Carbon metabolism - Alicyclobacillus fastidiosus
KEGG pathway afas01200
Organism: Alicyclobacillus fastidiosus (Prokaryotes > Bacteria > Bacilli > Alicyclobacillus)
Projected from a reference pathway through KEGG orthologs, so not all of it need apply to this organism.
Class: Pathway map

Glycolysis (Embden-Meyerhof pathway), glucose => pyruvate (module M00001, complete in this genome)
(1) alpha-D-Glucose => alpha-D-Glucose 6-phosphate. ATP + alpha-D-Glucose <=> ADP + alpha-D-Glucose 6-phosphate (R01786, EC 2.7.1.2). Catalysed by glucokinase: NZD89_01165, NZD89_06470, NZD89_11010.
(2) alpha-D-Glucose 6-phosphate <=> D-Fructose 6-phosphate (R13199, EC 5.3.1.9). Catalysed by glucose-6-phosphate isomerase: NZD89_18345.
(3) D-Fructose 6-phosphate => D-Fructose 1,6-bisphosphate. ATP + D-Fructose 6-phosphate <=> ADP + D-Fructose 1,6-bisphosphate (R00756, EC 2.7.1.11). Catalysed by 6-phosphofructokinase 1: pfkA (NZD89_09640).
(4) D-Fructose 1,6-bisphosphate <=> Glycerone phosphate + D-Glyceraldehyde 3-phosphate (R01068, EC 4.1.2.13). Catalysed by fructose-bisphosphate aldolase, class I: NZD89_09645.
(5) Glycerone phosphate <=> D-Glyceraldehyde 3-phosphate. D-Glyceraldehyde 3-phosphate <=> Glycerone phosphate (R01015, EC 5.3.1.1). Catalysed by triosephosphate isomerase (TIM): tpiA (NZD89_25010).
(6) D-Glyceraldehyde 3-phosphate <=> 3-Phospho-D-glyceroyl phosphate. D-Glyceraldehyde 3-phosphate + Orthophosphate + NAD+ <=> 3-Phospho-D-glyceroyl phosphate + NADH + H+ (R01061, EC 1.2.1.12, 1.2.1.59). Catalysed by glyceraldehyde 3-phosphate dehydrogenase (phosphorylating): gap (NZD89_07440); glyceraldehyde-3-phosphate dehydrogenase (NAD(P)+) (phosphorylating): gap (NZD89_04725). Alternatively: D-Glyceraldehyde 3-phosphate + Orthophosphate + NADP+ <=> 3-Phospho-D-glyceroyl phosphate + NADPH + H+ (R01063, EC 1.2.1.59). Catalysed by glyceraldehyde-3-phosphate dehydrogenase (NAD(P)+) (phosphorylating): gap.
(7) 3-Phospho-D-glyceroyl phosphate <=> 3-Phospho-D-glycerate. ATP + 3-Phospho-D-glycerate <=> ADP + 3-Phospho-D-glyceroyl phosphate (R01512, EC 2.7.2.3). Catalysed by phosphoglycerate kinase: NZD89_25015.
(8) 3-Phospho-D-glycerate <=> 2-Phospho-D-glycerate. 2-Phospho-D-glycerate <=> 3-Phospho-D-glycerate (R01518, EC 5.4.2.11, 5.4.2.12). Catalysed by 2,3-bisphosphoglycerate-dependent phosphoglycerate mutase: NZD89_15440; 2,3-bisphosphoglycerate-independent phosphoglycerate mutase: gpmI (NZD89_25005).
(9) 2-Phospho-D-glycerate <=> Phosphoenolpyruvate. 2-Phospho-D-glycerate <=> Phosphoenolpyruvate + H2O (R00658, EC 4.2.1.11). Catalysed by enolase 1/2/3: eno (NZD89_25000).
(10) Phosphoenolpyruvate => Pyruvate. ATP + Pyruvate <=> ADP + Phosphoenolpyruvate (R00200, EC 2.7.1.40). Catalysed by pyruvate kinase: pyk (NZD89_05545).

Citrate cycle (TCA cycle, Krebs cycle) (module M00009, complete in this genome)
(1) Acetyl-CoA + Oxaloacetate <=> Citrate. Citrate + CoA <=> Acetyl-CoA + H2O + Oxaloacetate (R00351, EC 2.3.3.1, 2.3.3.5). Catalysed by citrate synthase: NZD89_07820, NZD89_10530.
(2) Citrate => Isocitrate. Citrate <=> cis-Aconitate + H2O (R01325, EC 4.2.1.3). Catalysed by aconitate hydratase: acnA (NZD89_21925). Then: Isocitrate <=> cis-Aconitate + H2O (R01900, EC 4.2.1.3). Catalysed by aconitate hydratase: acnA. Alternatively: Citrate <=> Isocitrate (R01324, EC 4.2.1.3). Catalysed by aconitate hydratase: acnA.
(3) Isocitrate => 2-Oxoglutarate. Isocitrate + NADP+ <=> Oxalosuccinate + NADPH + H+ (R01899, EC 1.1.1.42). Catalysed by isocitrate dehydrogenase: icd (NZD89_05570). Then: Oxalosuccinate <=> 2-Oxoglutarate + CO2 (R00268, EC 1.1.1.42). Catalysed by isocitrate dehydrogenase: icd. Alternatively: Isocitrate + NADP+ <=> 2-Oxoglutarate + CO2 + NADPH + H+ (R00267, EC 1.1.1.42). Catalysed by isocitrate dehydrogenase: icd. Alternatively: Isocitrate + NAD+ <=> 2-Oxoglutarate + CO2 + NADH + H+ (R00709, EC 1.1.1.41). Catalysed by isocitrate dehydrogenase (NAD+): NZD89_25580.
(4) 2-Oxoglutarate + Enzyme N6-(lipoyl)lysine => [Dihydrolipoyllysine-residue succinyltransferase] S-succinyldihydrolipoyllysine. 2-Oxoglutarate + Thiamin diphosphate <=> 3-Carboxy-1-hydroxypropyl-ThPP + CO2 (R00621, EC 1.2.4.2). Catalysed by 2-oxoglutarate dehydrogenase E1 component: NZD89_09595. Then: 3-Carboxy-1-hydroxypropyl-ThPP + Enzyme N6-(lipoyl)lysine <=> [Dihydrolipoyllysine-residue succinyltransferase] S-succinyldihydrolipoyllysine + Thiamin diphosphate (R03316, EC 1.2.4.2). Catalysed by 2-oxoglutarate dehydrogenase E1 component: NZD89_09595. Alternatively: 2-Oxoglutarate + Enzyme N6-(lipoyl)lysine <=> [Dihydrolipoyllysine-residue succinyltransferase] S-succinyldihydrolipoyllysine + CO2 (R01700, EC 1.2.4.2). Catalysed by 2-oxoglutarate dehydrogenase E1 component: NZD89_09595.
(5) [Dihydrolipoyllysine-residue succinyltransferase] S-succinyldihydrolipoyllysine => Succinyl-CoA + Enzyme N6-(dihydrolipoyl)lysine. Succinyl-CoA + Enzyme N6-(dihydrolipoyl)lysine <=> CoA + [Dihydrolipoyllysine-residue succinyltransferase] S-succinyldihydrolipoyllysine (R02570, EC 2.3.1.61). Catalysed by 2-oxoglutarate dehydrogenase E2 component (dihydrolipoamide succinyltransferase): odhB (NZD89_09600).
(6) Enzyme N6-(dihydrolipoyl)lysine => Enzyme N6-(lipoyl)lysine. Enzyme N6-(dihydrolipoyl)lysine + NAD+ <=> Enzyme N6-(lipoyl)lysine + NADH + H+ (R07618, EC 1.8.1.4). Catalysed by dihydrolipoyl dehydrogenase: lpdA (NZD89_24010), lpdA (NZD89_25555).
(7) Succinyl-CoA <=> Succinate. ATP + Succinate + CoA <=> ADP + Orthophosphate + Succinyl-CoA (R00405, EC 6.2.1.5). Catalysed by succinyl-CoA synthetase alpha subunit: sucD (NZD89_17995); succinyl-CoA synthetase beta subunit: sucC (NZD89_18000). Alternatively: Succinyl-CoA + Acetate <=> Acetyl-CoA + Succinate (R10343, EC 2.8.3.18). Catalysed by succinyl-CoA:acetate CoA-transferase: NZD89_23335.
(8) Succinate <=> Fumarate. Quinone + Succinate <=> Hydroquinone + Fumarate (R02164, EC 1.3.5.1). Catalysed by succinate dehydrogenase flavoprotein subunit: sdhA (NZD89_13030); succinate dehydrogenase iron-sulfur subunit: sdhB (NZD89_13035); succinate dehydrogenase cytochrome b subunit: NZD89_13025.
(9) Fumarate <=> (S)-Malate. (S)-Malate <=> Fumarate + H2O (R01082, EC 4.2.1.2). Catalysed by fumarate hydratase, class I: NZD89_25045; fumarate hydratase subunit alpha: NZD89_12245; fumarate hydratase subunit beta: NZD89_12250.
(10) (S)-Malate => Oxaloacetate. (S)-Malate + NAD+ <=> Oxaloacetate + NADH + H+ (R00342, EC 1.1.1.37). Catalysed by malate dehydrogenase: mdh (NZD89_05575), NZD89_10055. Alternatively: (S)-Malate + Quinone <=> Oxaloacetate + Hydroquinone (R00361, EC 1.1.5.4). Catalysed by malate dehydrogenase (quinone): NZD89_06520.

Pentose phosphate pathway, non-oxidative phase, fructose-6P => ribose-5P (module M00007, complete in this genome)
(1) D-Fructose 6-phosphate + D-Glyceraldehyde 3-phosphate <=> D-Erythrose 4-phosphate + D-Xylulose 5-phosphate (R01067, EC 2.2.1.1). Catalysed by transketolase: tkt (NZD89_21820).
(2) D-Erythrose 4-phosphate + D-Fructose 6-phosphate <=> Sedoheptulose 7-phosphate + D-Glyceraldehyde 3-phosphate. Sedoheptulose 7-phosphate + D-Glyceraldehyde 3-phosphate <=> D-Erythrose 4-phosphate + D-Fructose 6-phosphate (R08575, EC 2.2.1.2). Catalysed by transaldolase: fsa (NZD89_18340), fsa (NZD89_27305), tal (NZD89_28735).
(3) Sedoheptulose 7-phosphate + D-Glyceraldehyde 3-phosphate <=> D-Ribose 5-phosphate + D-Xylulose 5-phosphate (R01641, EC 2.2.1.1). Catalysed by transketolase: tkt.
(4) D-Xylulose 5-phosphate <=> D-Ribulose 5-phosphate. D-Ribulose 5-phosphate <=> D-Xylulose 5-phosphate (R01529, EC 5.1.3.1). Catalysed by ribulose-phosphate 3-epimerase: rpe (NZD89_18935).
(5) D-Ribulose 5-phosphate <=> D-Ribose 5-phosphate. D-Ribose 5-phosphate <=> D-Ribulose 5-phosphate (R01056, EC 5.3.1.6). Catalysed by ribose 5-phosphate isomerase A: rpiA (NZD89_12885); ribose 5-phosphate isomerase B: rpiB (NZD89_23655), rpiB (NZD89_28420).

Glycine cleavage system (module M00621, complete in this genome)
(1) Glycine + Lipoylprotein <=> [Protein]-S8-aminomethyldihydrolipoyllysine + CO2 (R03425, EC 1.4.4.2). Catalysed by glycine cleavage system P protein (glycine dehydrogenase) subunit 1: gcvPA (NZD89_13360); glycine cleavage system P protein (glycine dehydrogenase) subunit 2: gcvPB (NZD89_13365).
(2) [Protein]-S8-aminomethyldihydrolipoyllysine + Tetrahydrofolate <=> Dihydrolipoylprotein + 5,10-Methylenetetrahydrofolate + Ammonia (R04125, EC 2.1.2.10). Catalysed by glycine cleavage system T protein (aminomethyltransferase): gcvT (NZD89_13355).
(3) Dihydrolipoylprotein => Lipoylprotein. Dihydrolipoylprotein + NAD+ <=> Lipoylprotein + NADH + H+ (R03815, EC 1.8.1.4). Catalysed by dihydrolipoyl dehydrogenase: lpdA.
(4) From the substrate of step 2: Glycine + Tetrahydrofolate => Ammonia + 5,10-Methylenetetrahydrofolate. Glycine + Tetrahydrofolate + NAD+ <=> 5,10-Methylenetetrahydrofolate + Ammonia + CO2 + NADH + H+ (R01221, EC 1.4.1.27). Catalysed by glycine cleavage system P protein (glycine dehydrogenase) subunit 1: gcvPA; glycine cleavage system P protein (glycine dehydrogenase) subunit 2: gcvPB; dihydrolipoyl dehydrogenase: lpdA; glycine cleavage system T protein (aminomethyltransferase): gcvT; glycine cleavage system H protein: gcvH (NZD89_14480).

Pentose phosphate pathway, archaea, fructose-6P => ribose-5P (module M00580, complete in this genome)
(1) D-Fructose 6-phosphate <=> D-arabino-Hex-3-ulose 6-phosphate. D-arabino-Hex-3-ulose 6-phosphate <=> D-Fructose 6-phosphate (R05339, EC 5.3.1.27). Catalysed by 6-phospho-3-hexuloisomerase: hxlB (NZD89_03505), hxlB (NZD89_05665), hxlB (NZD89_23105).
(2) D-arabino-Hex-3-ulose 6-phosphate <=> D-Ribulose 5-phosphate. D-Ribulose 5-phosphate + Formaldehyde <=> D-arabino-Hex-3-ulose 6-phosphate (R05338, EC 4.1.2.43). Catalysed by 3-hexulose-6-phosphate synthase: hxlA (NZD89_03510), NZD89_04475, hxlA (NZD89_05660), NZD89_15165.
(3) D-Ribulose 5-phosphate <=> D-Ribose 5-phosphate. Reaction R01056 (rpiA, rpiB), as in step 5 of module M00007.

Cysteine biosynthesis, serine => cysteine (module M00021, complete in this genome)
(1) L-Serine => O-Acetyl-L-serine. L-Serine + Acetyl-CoA <=> O-Acetyl-L-serine + CoA (R00586, EC 2.3.1.30). Catalysed by serine O-acetyltransferase: NZD89_05380.
(2) O-Acetyl-L-serine + Hydrogen sulfide => L-Cysteine. O-Acetyl-L-serine + Hydrogen sulfide <=> L-Cysteine + Acetate (R00897, EC 2.5.1.47). Catalysed by cysteine synthase: cysK (NZD89_03740), cysK (NZD89_05490), NZD89_16655.

Reductive pentose phosphate cycle (Calvin cycle) (module M00165, partly present)
(1) CO2 + D-Ribulose 1,5-bisphosphate => 3-Phospho-D-glycerate. Reaction R00024. No gene is listed for this step.
(2) 3-Phospho-D-glycerate <=> 3-Phospho-D-glyceroyl phosphate. Reaction R01512 (NZD89_25015), as in step 7 of module M00001.
(3) 3-Phospho-D-glyceroyl phosphate <=> D-Glyceraldehyde 3-phosphate. Reaction R01061 (gap), as in step 6 of module M00001. Alternatively: Reaction R01063 (gap), as in step 6 of module M00001.
(4) D-Glyceraldehyde 3-phosphate <=> Glycerone phosphate. Reaction R01015 (tpiA), as in step 5 of module M00001.
(5) D-Glyceraldehyde 3-phosphate + Glycerone phosphate <=> D-Fructose 1,6-bisphosphate. Reaction R01068 (NZD89_09645), as in step 4 of module M00001.
(6) D-Fructose 1,6-bisphosphate => D-Fructose 6-phosphate. D-Fructose 1,6-bisphosphate + H2O <=> D-Fructose 6-phosphate + Orthophosphate (R00762, EC 3.1.3.11). Catalysed by fructose-1,6-bisphosphatase II: glpX (NZD89_21840).
(7) D-Fructose 6-phosphate + D-Glyceraldehyde 3-phosphate <=> D-Erythrose 4-phosphate + D-Xylulose 5-phosphate. Reaction R01067 (tkt), as in step 1 of module M00007.
(8) D-Erythrose 4-phosphate + Glycerone phosphate => Sedoheptulose 1,7-bisphosphate. Sedoheptulose 1,7-bisphosphate <=> Glycerone phosphate + D-Erythrose 4-phosphate (R01829, EC 4.1.2.13). Catalysed by fructose-bisphosphate aldolase, class I: NZD89_09645.
(9) From the product of step 7: D-Erythrose 4-phosphate + D-Fructose 6-phosphate <=> Sedoheptulose 7-phosphate + D-Glyceraldehyde 3-phosphate. Reaction R08575 (fsa, tal), as in step 2 of module M00007.
(10) From the product of step 8: Sedoheptulose 1,7-bisphosphate => Sedoheptulose 7-phosphate. Reaction R01845. No gene is listed for this step.
(11) Sedoheptulose 7-phosphate + D-Glyceraldehyde 3-phosphate <=> D-Ribose 5-phosphate + D-Xylulose 5-phosphate. Reaction R01641 (tkt), as in step 3 of module M00007.
(12) D-Ribose 5-phosphate <=> D-Ribulose 5-phosphate. Reaction R01056 (rpiA, rpiB), as in step 5 of module M00007.
(13) From the product of step 11: D-Xylulose 5-phosphate <=> D-Ribulose 5-phosphate. Reaction R01529 (rpe), as in step 4 of module M00007.
(14) D-Ribulose 5-phosphate => D-Ribulose 1,5-bisphosphate. Reaction R01523. No gene is listed for this step.

Pentose phosphate pathway (Pentose phosphate cycle) (module M00004, partly present)
(1) beta-D-Glucose 6-phosphate => D-Glucono-1,5-lactone 6-phosphate. beta-D-Glucose 6-phosphate + NADP+ <=> D-Glucono-1,5-lactone 6-phosphate + NADPH + H+ (R02736, EC 1.1.1.363, 1.1.1.49). Catalysed by glucose-6-phosphate 1-dehydrogenase: zwf (NZD89_04215). Alternatively: beta-D-Glucose 6-phosphate + NAD+ <=> D-Glucono-1,5-lactone 6-phosphate + NADH + H+ (R10907, EC 1.1.1.363). Catalysed by glucose-6-phosphate 1-dehydrogenase: zwf.
(2) D-Glucono-1,5-lactone 6-phosphate => 6-Phospho-D-gluconate. Reaction R02035. No gene is listed for this step.
(3) 6-Phospho-D-gluconate => D-Ribulose 5-phosphate. 6-Phospho-D-gluconate + NADP+ <=> D-Ribulose 5-phosphate + CO2 + NADPH + H+ (R01528, EC 1.1.1.44). Catalysed by 6-phosphogluconate dehydrogenase: gndA (NZD89_07065), gnd (NZD89_27455). Alternatively: 6-Phospho-D-gluconate + NAD+ <=> D-Ribulose 5-phosphate + CO2 + NADH + H+ (R10221, EC 1.1.1.343). Catalysed by 6-phosphogluconate dehydrogenase: gndA, gnd.
(4) D-Ribulose 5-phosphate <=> D-Xylulose 5-phosphate. Reaction R01529 (rpe), as in step 4 of module M00007.
(5) From the product of step 3: D-Ribulose 5-phosphate <=> D-Ribose 5-phosphate. Reaction R01056 (rpiA, rpiB), as in step 5 of module M00007.
(6) D-Ribose 5-phosphate + D-Xylulose 5-phosphate <=> Sedoheptulose 7-phosphate + D-Glyceraldehyde 3-phosphate. Reaction R01641 (tkt), as in step 3 of module M00007.
(7) Sedoheptulose 7-phosphate + D-Glyceraldehyde 3-phosphate <=> D-Erythrose 4-phosphate + D-Fructose 6-phosphate. Reaction R08575 (fsa, tal), as in step 2 of module M00007.
(8) D-Erythrose 4-phosphate + D-Xylulose 5-phosphate <=> D-Fructose 6-phosphate + D-Glyceraldehyde 3-phosphate. Reaction R01067 (tkt), as in step 1 of module M00007.
(9) D-Fructose 6-phosphate <=> alpha-D-Glucose 6-phosphate. Reaction R13199 (NZD89_18345), as in step 2 of module M00001.
(10) alpha-D-Glucose 6-phosphate <=> beta-D-Glucose 6-phosphate (R02739, EC 5.3.1.9). Catalysed by glucose-6-phosphate isomerase: NZD89_18345.

Semi-phosphorylative Entner-Doudoroff pathway, gluconate => glycerate-3P (module M00308, partly present)
(1) D-Gluconic acid => 2-Dehydro-3-deoxy-D-gluconate. Reaction R01538. No gene is listed for this step.
(2) 2-Dehydro-3-deoxy-D-gluconate => 2-Dehydro-3-deoxy-6-phospho-D-gluconate. ATP + 2-Dehydro-3-deoxy-D-gluconate <=> ADP + 2-Dehydro-3-deoxy-6-phospho-D-gluconate (R01541, EC 2.7.1.45). Catalysed by 2-dehydro-3-deoxygluconokinase: NZD89_23365.
(3) 2-Dehydro-3-deoxy-6-phospho-D-gluconate <=> D-Glyceraldehyde 3-phosphate + Pyruvate (R05605, EC 4.1.2.14). Catalysed by 2-dehydro-3-deoxyphosphogluconate aldolase / (4S)-4-hydroxy-2-oxoglutarate aldolase: NZD89_22940, NZD89_23345.
(4) D-Glyceraldehyde 3-phosphate <=> 3-Phospho-D-glyceroyl phosphate. Reaction R01061 (gap), as in step 6 of module M00001. Alternatively: Reaction R01063 (gap), as in step 6 of module M00001.
(5) 3-Phospho-D-glyceroyl phosphate <=> 3-Phospho-D-glycerate. Reaction R01512 (NZD89_25015), as in step 7 of module M00001.

Serine biosynthesis, glycerate-3P => serine (module M00020, partly present)
(1) 3-Phospho-D-glycerate => 3-Phosphonooxypyruvate. 3-Phospho-D-glycerate + NAD+ <=> 3-Phosphonooxypyruvate + NADH + H+ (R01513, EC 1.1.1.95). Catalysed by D-3-phosphoglycerate dehydrogenase / 2-oxoglutarate reductase: serA (NZD89_19315).
(2) 3-Phosphonooxypyruvate => O-Phospho-L-serine. O-Phospho-L-serine + 2-Oxoglutarate <=> 3-Phosphonooxypyruvate + L-Glutamate (R04173, EC 2.6.1.52). Catalysed by phosphoserine aminotransferase: serC (NZD89_19310).
(3) O-Phospho-L-serine => L-Serine. Reaction R00582. No gene is listed for this step.

C4-dicarboxylic acid cycle, NADP - malic enzyme type (module M00172, partly present)
(1) Phosphoenolpyruvate => Oxaloacetate. Orthophosphate + Oxaloacetate <=> H2O + Phosphoenolpyruvate + CO2 (R00345, EC 4.1.1.31). Catalysed by phosphoenolpyruvate carboxylase: ppc (NZD89_09635).
(2) Oxaloacetate <=> (S)-Malate. Reaction R00343. No gene is listed for this step.
(3) (S)-Malate <=> Pyruvate + CO2. Reaction R00216. No gene is listed for this step.
(4) Pyruvate => Phosphoenolpyruvate. ATP + Pyruvate + Orthophosphate <=> AMP + Phosphoenolpyruvate + Diphosphate (R00206, EC 2.7.9.1). Catalysed by pyruvate, orthophosphate dikinase: ppdK (NZD89_07990).

Further reactions
- Acetyl-CoA => Malonyl-CoA. ATP + Acetyl-CoA + HCO3- <=> ADP + Orthophosphate + Malonyl-CoA (R00742, EC 6.4.1.2). Catalysed by acetyl-CoA carboxylase, biotin carboxylase subunit: NZD89_11230, accC (NZD89_13435); acetyl-CoA carboxylase carboxyl transferase subunit alpha: NZD89_05540; acetyl-CoA carboxylase carboxyl transferase subunit beta: accD (NZD89_05535); acetyl-CoA carboxylase biotin carboxyl carrier protein: NZD89_11235, accB (NZD89_13430).
- Propanoyl-CoA => (S)-Methylmalonyl-CoA. ATP + Propanoyl-CoA + HCO3- <=> ADP + Orthophosphate + (S)-Methylmalonyl-CoA (R01859, EC 6.4.1.3). Catalysed by propionyl-CoA carboxylase beta subunit: NZD89_13670.
- (S)-Methylmalonyl-CoA => (R)-Methylmalonyl-CoA. (R)-Methylmalonyl-CoA <=> (S)-Methylmalonyl-CoA (R02765, EC 5.1.99.1). Catalysed by methylmalonyl-CoA/ethylmalonyl-CoA epimerase: NZD89_02675.
- (R)-Methylmalonyl-CoA <=> Succinyl-CoA (R00833, EC 5.4.99.2). Catalysed by methylmalonyl-CoA mutase, N-terminal domain: NZD89_13660.
- Crotonoyl-CoA <=> (S)-3-Hydroxybutanoyl-CoA. (S)-3-Hydroxybutanoyl-CoA <=> Crotonoyl-CoA + H2O (R03026, EC 4.2.1.150). Catalysed by short-chain-enoyl-CoA hydratase: NZD89_11245, NZD89_27340.
- (S)-3-Hydroxybutanoyl-CoA <=> Acetoacetyl-CoA. (S)-3-Hydroxybutanoyl-CoA + NAD+ <=> Acetoacetyl-CoA + NADH + H+ (R01975, EC 1.1.1.35). Catalysed by 3-hydroxyacyl-CoA dehydrogenase: NZD89_21235.
- Acetoacetyl-CoA <=> Acetyl-CoA. 2 Acetyl-CoA <=> CoA + Acetoacetyl-CoA (R00238, EC 2.3.1.9). Catalysed by acetyl-CoA C-acetyltransferase: NZD89_19945, NZD89_27350.
- (2S)-Ethylmalonyl-CoA <=> (2R)-Ethylmalonyl-CoA (R09979, EC 5.1.99.1). Catalysed by methylmalonyl-CoA/ethylmalonyl-CoA epimerase: NZD89_02675.
- Hydrogen peroxide => Oxygen. 2 Hydrogen peroxide <=> Oxygen + 2 H2O (R00009, EC 1.11.1.6). Catalysed by catalase: NZD89_22305.
- Glycine => L-Serine. 5,10-Methylenetetrahydrofolate + Glycine + H2O <=> Tetrahydrofolate + L-Serine (R00945, EC 2.1.2.1). Catalysed by glycine hydroxymethyltransferase: NZD89_27210.
- (S)-Malate <=> Pyruvate. (S)-Malate + NAD+ <=> Pyruvate + CO2 + NADH + H+ (R00214, EC 1.1.1.38). Catalysed by malate dehydrogenase (oxaloacetate-decarboxylating): NZD89_06600, NZD89_09615, NZD89_25110.
- Acetate => Acetyl-CoA. ATP + Acetate + CoA <=> AMP + Diphosphate + Acetyl-CoA (R00235, EC 6.2.1.1). Catalysed by acetyl-CoA synthetase: NZD89_06230, acs (NZD89_19290).
- 10-Formyltetrahydrofolate => 5,10-Methenyltetrahydrofolate. 5,10-Methenyltetrahydrofolate + H2O <=> 10-Formyltetrahydrofolate + H+ (R01655, EC 3.5.4.9). Catalysed by methylenetetrahydrofolate dehydrogenase (NADP+) / methenyltetrahydrofolate cyclohydrolase: NZD89_13470, NZD89_27485.
- 5,10-Methenyltetrahydrofolate => 5,10-Methylenetetrahydrofolate. 5,10-Methylenetetrahydrofolate + NADP+ <=> 5,10-Methenyltetrahydrofolate + NADPH (R01220, EC 1.5.1.5). Catalysed by methylenetetrahydrofolate dehydrogenase (NADP+) / methenyltetrahydrofolate cyclohydrolase: NZD89_13470, NZD89_27485.
- Propanoyl-CoA => Propenoyl-CoA. Electron-transferring flavoprotein + Propanoyl-CoA <=> Reduced electron-transferring flavoprotein + Propenoyl-CoA (R04432, EC 1.3.8.1). Catalysed by butyryl-CoA dehydrogenase: NZD89_27330.
- 3-Oxopropanoate => Acetyl-CoA. 3-Oxopropanoate + CoA + NAD+ <=> Acetyl-CoA + CO2 + NADH + H+ (R00705, EC 1.2.1.18, 1.2.1.27). Catalysed by malonate-semialdehyde dehydrogenase (acetylating) / methylmalonate-semialdehyde dehydrogenase: NZD89_14275, NZD89_15080.
- 3-Oxopropanoate => Acetyl-CoA. 3-Oxopropanoate + CoA + NADP+ <=> Acetyl-CoA + CO2 + NADPH + H+ (R00706, EC 1.2.1.18). Catalysed by malonate-semialdehyde dehydrogenase (acetylating) / methylmalonate-semialdehyde dehydrogenase: NZD89_14275, NZD89_15080.
- D-Ribose 5-phosphate <=> 5-Phospho-alpha-D-ribose 1-diphosphate. ATP + D-Ribose 5-phosphate <=> AMP + 5-Phospho-alpha-D-ribose 1-diphosphate (R01049, EC 2.7.6.1). Catalysed by ribose-phosphate pyrophosphokinase: NZD89_01435.
- (Z)-But-2-ene-1,2,3-tricarboxylate <=> (2S,3R)-3-Hydroxybutane-1,2,3-tricarboxylate. (2S,3R)-3-Hydroxybutane-1,2,3-tricarboxylate <=> (Z)-But-2-ene-1,2,3-tricarboxylate + H2O (R04425, EC 4.2.1.99). Catalysed by aconitate hydratase A / 2-methylisocitrate dehydratase: acnA.
- Pyruvate => Acetyl-CoA. Pyruvate + CoA + NAD+ <=> Acetyl-CoA + CO2 + NADH + H+ (R00209, EC 1.2.1.104). Catalysed by pyruvate dehydrogenase E1 component subunit alpha: pdhA (NZD89_14905), pdhA (NZD89_25540); pyruvate dehydrogenase E1 component subunit beta: NZD89_14910, NZD89_25545; dihydrolipoyl dehydrogenase: lpdA; pyruvate dehydrogenase E2 component (dihydrolipoyllysine-residue acetyltransferase): NZD89_05965, NZD89_14915, NZD89_25550.
- Butanoyl-CoA => Crotonoyl-CoA. Butanoyl-CoA + FAD <=> FADH2 + Crotonoyl-CoA (R01175, EC 1.3.8.1). Catalysed by butyryl-CoA dehydrogenase: NZD89_27330.
- (S)-3-Hydroxybutanoyl-CoA <=> Acetoacetyl-CoA. (S)-3-Hydroxybutanoyl-CoA + NADP+ <=> Acetoacetyl-CoA + NADPH + H+ (R01976, EC 1.1.1.157). Catalysed by 3-hydroxybutyryl-CoA dehydrogenase: NZD89_10050, NZD89_10160, NZD89_27345.
- 2-Oxoglutarate => Succinyl-CoA. 2-Oxoglutarate + CoA + NAD+ <=> Succinyl-CoA + CO2 + NADH + H+ (R08549, EC 1.2.1.105). Catalysed by 2-oxoglutarate dehydrogenase E1 component: NZD89_09595; dihydrolipoyl dehydrogenase: lpdA; 2-oxoglutarate dehydrogenase E2 component (dihydrolipoamide succinyltransferase): odhB.
- alpha-D-Glucose 6-phosphate <=> beta-D-Fructose 6-phosphate (R02740, EC 5.3.1.9). Catalysed by glucose-6-phosphate isomerase: NZD89_18345.
- L-Serine => Ammonia + Pyruvate. L-Serine <=> Pyruvate + Ammonia (R00220, EC 4.3.1.19). Catalysed by threonine dehydratase: ilvA (NZD89_12980), eutB (NZD89_16195).
- Formate => CO2. Formate + NAD+ <=> H+ + CO2 + NADH (R00519, EC 1.17.1.9). Catalysed by formate dehydrogenase major subunit: fdhF (NZD89_20685), fdhF (NZD89_22900), fdhF (NZD89_23085).
- Formaldehyde => Formate. Formaldehyde + NAD+ + H2O <=> Formate + NADH + H+ (R00604, EC 1.2.1.46). Catalysed by glutathione-independent formaldehyde dehydrogenase: fdhA (NZD89_15510).
- Formaldehyde => Formate. S-(Hydroxymethyl)glutathione + NAD+ <=> S-Formylglutathione + NADH + H+ (R06983, EC 1.1.1.284). Catalysed by S-(hydroxymethyl)glutathione dehydrogenase / alcohol dehydrogenase: NZD89_12745.

Modules complete in this genome
- Cysteine biosynthesis, serine => cysteine (M00021)
- Citrate cycle, first carbon oxidation, oxaloacetate => 2-oxoglutarate (M00010)
- Citrate cycle, second carbon oxidation, 2-oxoglutarate => oxaloacetate (M00011)
- Glycolysis, core module involving three-carbon compounds (M00002)
- PRPP biosynthesis, ribose-5P => PRPP (M00005)
- Glycolysis (Embden-Meyerhof pathway), glucose => pyruvate (M00001)
- Pentose phosphate pathway, non-oxidative phase, fructose-6P => ribose-5P (M00007)
- Citrate cycle (TCA cycle, Krebs cycle) (M00009)
- Glycine cleavage system (M00621)
- Pentose phosphate pathway, archaea, fructose-6P => ribose-5P (M00580)
- CAM (Crassulacean acid metabolism), dark (M00168)
- Pyruvate oxidation, pyruvate => acetyl-CoA (M00307)
